Xylose Degradation I (PW354581)

Organism: Escherichia coli HS
Category: Metabolic
Propagated by homology from PW002105

Description:
Escherichia coli can utilize D-xylose as the sole source of carbon and energy for the cell. A low-affinity proton motive force or a high-affinity ATP-driven (ABC) transport system brings unphosphorylated D-xylose into the cell. Following entry, D-xylose is converted to D-xylulose by an isomerase and then converted to the pentose phosphate pathway intermediate, D-xylulose 5-phosphate via a kinase. D-xylulose 5-phosphate can then enter pathways of metabolism to meet the cells needs.